Cardiolipin Biosynthesis CL(20:3(11Z,14Z,17Z)/22:6(4Z,7Z,10Z,13Z,16Z,19Z)/18:2(9Z,12Z)/20:5(5Z,8Z,11Z,14Z,17Z)) (SMP0256306)

Organism: Homo sapiens
Category: Metabolite Pathway / Metabolic

Reactions among these elements:
1. Dihydroxyacetone phosphate + NADH => Glycerol 3-phosphate + NAD; catalysed by Glycerol-3-phosphate dehydrogenase [NAD(+)], cytoplasmic (GPD1)

Proteins:
Glycerol-3-phosphate dehydrogenase [NAD(+)], cytoplasmic (GPD1, P21695); 1-Acyl-sn-glycerol-3-phosphate acyltransferase epsilon (AGPAT5, Q9NUQ2); Phosphatidate cytidylyltransferase 2 (CDS2, O95674); CDP-diacylglycerol--glycerol-3-phosphate 3-phosphatidyltransferase, mitochondrial (PGS1, Q32NB8); Phosphatidylglycerophosphatase and protein-tyrosine phosphatase 1 (PTPMT1, Q8WUK0); Cardiolipin synthase (CRLS1, Q9UJA2); Glycerol-3-phosphate acyltransferase

Genes in the diagram:
GPAM

Metabolites:
CDP-DG(18:2(9Z,12Z)/20:5(5Z,8Z,11Z,14Z,17Z)); Coenzyme A; Cytidine monophosphate; Cytidine triphosphate; Dihydroxyacetone phosphate; Docosahexaenoyl-CoA; Eicosatrienoyl-CoA; Glycerol 3-phosphate; Hydrogen Ion; NAD; NADH; PG(16:0/16:0); Phosphate; Pyrophosphate; Water

Description:
Cardiolipin (CL) is an important component of the inner mitochondrial membrane where it constitutes about 20% of the total lipid composition. It is essential for the optimal function of numerous enzymes that are involved in mitochondrial energy metabolism (Wikipedia). Cardiolipin biosynthesis occurs mainly in the mitochondria, but there also exists an alternative synthesis route for CDP-diacylglycerol that takes place in the endoplasmic reticulum. This second route may supplement this pathway. All membrane-localized enzymes are coloured dark green in the image. First, dihydroxyacetone phosphate (or glycerone phosphate) from glycolysis is used by the cytosolic enzyme glycerol-3-phosphate dehydrogenase [NAD(+)] to synthesize sn-glycerol 3-phosphate. Second, the mitochondrial outer membrane enzyme glycerol-3-phosphate acyltransferase esterifies an acyl-group to the sn-1 position of sn-glycerol 3-phosphate to form 1-acyl-sn-glycerol 3-phosphate (lysophosphatidic acid or LPA). Third, the enzyme 1-acyl-sn-glycerol-3-phosphate acyltransferase converts LPA into phosphatidic acid (PA or 1,2-diacyl-sn-glycerol 3-phosphate) by esterifying an acyl-group to the sn-2 position of the glycerol backbone. PA is then transferred to the inner mitochondrial membrane to continue cardiolipin synthesis. Fourth, magnesium-dependent phosphatidate cytidylyltransferase catalyzes the conversion of PA into CDP-diacylglycerol. Fifth, CDP-diacylglycerol--glycerol-3-phosphate 3-phosphatidyltransferase synthesizes phosphatidylglycerophosphate (PGP). Sixth, phosphatidylglycerophosphatase and protein-tyrosine phosphatase dephosphorylates PGP to form phosphatidylglycerol (PG). Last, cardiolipin synthase catalyzes the synthesis of cardiolipin by transferring a phosphatidyl group from a second CDP-diacylglycerol to PG. It requires a divalent metal cation cofactor.

References:
PMID 16678169, PMID 21173190, PMID 22409430, PMID 18238778, PMID 16460752, PMID 24549054, PMID 7772607, PMID 14702039, PMID 17974005